One subsystem of Path2Models BMID000000142773, a genome-scale metabolic model of Nostoc sp. PCC 7107: 19 reactions and 16 genes.
The model assigns no subsystems; reactions are grouped by the KEGG pathway of their KEGG reaction, so a group may be only a fragment of its pathway. Arrows are two-way because the pipeline did not curate directions.

reaction | equation | compartment | EC | gene rule | PMID
7,8-dihydropteroate:L-glutamate ligase (ADP-forming) | H(+) + dihydrofolate(2-) + ADP + phosphate ⇌ ATP + L-glutamate + 7,8-dihydropteroate | intracellular | 6.3.2.12, 6.3.2.17 | Nos7107_1135 | -
2-amino-4-hydroxy-6-hydroxymethyl-7,8-dihydropteridine-diphosphate:4-aminobenzoate 2-amino-4-hydroxydihydropteridine-6-methenyltransferase | 2-Amino-4-hydroxy-6-hydroxymethyl-7,8-dihydropteridine diphosphate + 4-aminobenzoate ⇌ diphosphate(3-) + 7,8-dihydropteroate | intracellular | 2.5.1.15 | Nos7107_2487 | -
2-amino-4-hydroxy-6-hydroxymethyl-7,8-dihydropteridine:4-aminobenzoate 2-amino-4-hydroxydihydropteridine-6-methenyltransferase | H2O + 7,8-dihydropteroate ⇌ 4-aminobenzoate + 2-amino-6-(hydroxymethyl)-7,8-dihydropteridin-4-ol | intracellular | 2.5.1.15 | Nos7107_2487 | -
ATP:2-amino-4-hydroxy-6-hydroxymethyl-7,8-dihydropteridine 6'-pyrophosphotransferase | H(+) + 2-Amino-4-hydroxy-6-hydroxymethyl-7,8-dihydropteridine diphosphate + AMP ⇌ ATP + 2-amino-6-(hydroxymethyl)-7,8-dihydropteridin-4-ol | intracellular | 2.7.6.3 | Nos7107_4489 | -
2-amino-4-hydroxy-6-(D-erythro-1,2,3-trihydroxypropyl)-7,8-dihydropteridine glycolaldehyde-lyase | 7,8-dihydroneopterin ⇌ glycolaldehyde + 2-amino-6-(hydroxymethyl)-7,8-dihydropteridin-4-ol | intracellular | 4.1.2.25 | Nos7107_4835 | -
4-amino-4-deoxychorismate pyruvate-lyase | H(+) + pyruvate + 4-aminobenzoate ⇌ 4-amino-4-deoxychorismate(1-) | intracellular | 4.1.3.38 | Nos7107_3754 | -
GTP 8,9-lyase (cyclic pyranopterin monophosphate-forming) | H2O + GTP ⇌ diphosphate(3-) + cyclic pyranopterin monophosphate hydrate | intracellular | 4.1.99.18 | Nos7107_0300 or Nos7107_4133 | -
R09395 | cyclic pyranopterin monophosphate hydrate + 2 a sulfur acceptor ⇌ Molybdopterin | intracellular | - | Nos7107_2851 or Nos7107_3939 | -
Tetrahydrofolyl-[Glu](n):L-glutamate gamma-ligase (ADP-forming) | Tetrahydrofolyl-[Glu](n) + ATP + L-glutamate ⇌ Tetrahydrofolyl-[Glu](n) + ADP + phosphate | intracellular | 6.3.2.17 | Nos7107_1135 | -
Tetrahydrofolate:L-glutamate gamma-ligase (ADP-forming) | ATP + (6S)-5,6,7,8-tetrahydrofolate + L-glutamate ⇌ a tetrahydrofolate-glutamate + ADP + phosphate | intracellular | 6.3.2.17 | Nos7107_1135 | -
GTP 8,9-hydrolase | H(+) + H2O + GTP ⇌ Formamidopyrimidine nucleoside triphosphate | intracellular | 3.5.4.16 | Nos7107_1024 | -
formamidopyrimidine nucleoside triphosphate amidohydrolase | H2O + Formamidopyrimidine nucleoside triphosphate ⇌ 2 H(+) + formate + triaminopyrimidine triphosphate | intracellular | 3.5.4.16 | Nos7107_1024 | -
2,5-Diaminopyrimidine nucleoside triphosphate mutase | H(+) + triaminopyrimidine triphosphate ⇌ 2,5-Diamino-6-(5'-triphosphoryl-3',4'-trihydroxy-2'-oxopentyl)- amino-4-oxopyrimidine | intracellular | 3.5.4.16 | Nos7107_1024 | -
2-Amino-4-hydroxy-6-(erythro-1,2,3-trihydroxypropyl) dihydropteridine triphosphate hydrolase | H(+) + H2O + 7,8-dihydroneopterin 3'-triphosphate(4-) ⇌ 2,5-Diamino-6-(5'-triphosphoryl-3',4'-trihydroxy-2'-oxopentyl)- amino-4-oxopyrimidine | intracellular | 3.5.4.16 | Nos7107_1024 | -
7-carboxy-7-carbaguanine:ammonia ligase (ADP-forming) | H(+) + H2O + 7-cyano-7-deazaguanine + ADP + phosphate ⇌ NH4(+) + ATP + 7-carboxy-7-deazaguanine | intracellular | 6.3.4.20 | Nos7107_1037 | -
7-aminomethyl-7-carbaguanine:NADP+ oxidoreductase | 3 H(+) + 7-cyano-7-deazaguanine + 2 NADPH ⇌ 7-ammoniomethyl-7-deazaguanine + 2 NADP(+) | intracellular | 1.7.1.13 | Nos7107_5434 | -
2-Amino-4-hydroxy-6-(erythro-1,2,3-trihydroxypropyl) dihydropteridine triphosphate phosphohydrolase (alkaline optimum) | 3 H2O + 7,8-dihydroneopterin 3'-triphosphate(4-) ⇌ 2 H(+) + 3 phosphate + 7,8-dihydroneopterin | intracellular | 3.1.3.1 | Nos7107_0662 or Nos7107_2922 | -
2-amino-4-hydroxy-6-(erythro-1,2,3-trihydroxypropyl) dihydropteridine triphosphate lyase | H(+) + triphosphate(4-) + 6-pyruvoyl-5,6,7,8-tetrahydropterin ⇌ H(+) + 7,8-dihydroneopterin 3'-triphosphate(4-) | intracellular | 4.2.3.12 | Nos7107_0700 or Nos7107_1564 | -
7,8-dihydroneopterin 3'-triphosphate acetaldehyde-lyase (6-carboxy-5,6,7,8-tetrahydropterin and triphosphate-forming) | H(+) + H2O + 7,8-dihydroneopterin 3'-triphosphate(4-) ⇌ 2 H(+) + 6-carboxy-5,6,7,8-tetrahydropterin + triphosphate(4-) + acetaldehyde | intracellular | 4.1.2.50 | Nos7107_0700 or Nos7107_1564 | -

Genes: Nos7107_3754, Nos7107_1135, Nos7107_2487, Nos7107_4489, Nos7107_4835, Nos7107_1024, Nos7107_0662, Nos7107_2922, Nos7107_0700, Nos7107_1564, Nos7107_0300, Nos7107_4133, Nos7107_2851, Nos7107_3939, Nos7107_1037, Nos7107_5434

Subsystem: Folate biosynthesis